L-lysine fermentation to acetate and butanoate in an organism or community that the file does not name
Subsystem of GCA_000165735.1 (dienerlab/2026_strain_course), a genome-scale metabolic model of an organism or community that the file does not name. It holds 24 reactions and 6 genes.

- ATP + Acetate ⇌ ADP + Acetylphosphate in the cytosol. ATP:acetate phosphotransferase (EC 2.7.2.1), encoded by GL538208_1_763.
- Phosphate + Acetyl-CoA ⇌ CoA + Acetylphosphate in the cytosol. acetyl-CoA:phosphate acetyltransferase (EC 2.3.1.8), encoded by GL538209_1_39.
- CoA + 3-Oxoadipyl-CoA → Acetyl-CoA + Succinyl-CoA in the cytosol. Succinyl-CoA:acetyl-CoA C-acyltransferase (EC 2.3.1.16, 2.3.1.9), encoded by GL538208_1_262.
- 2 Acetyl-CoA ⇌ CoA + Acetoacetyl-CoA in the cytosol. Acetyl-CoA:acetyl-CoA C-acetyltransferase (EC 2.3.1.16, 2.3.1.9), encoded by GL538208_1_262.
- Acetyl-CoA + Propionyl-CoA ⇌ CoA + 2-Methylacetoacetyl-CoA in the cytosol. acetyl-CoA:propanoyl-CoA 2-C-acetyltransferase (EC 2.3.1.16, 2.3.1.9), encoded by GL538208_1_262.
- Acetyl-CoA + Butyryl-CoA ⇌ CoA + 3-Oxohexanoyl-CoA in the cytosol. butanoyl-CoA:acetyl-CoA C-butanoyltransferase (EC 2.3.1.16, 2.3.1.9), encoded by GL538208_1_262.
- Acetyl-CoA + Octanoyl-CoA ⇌ CoA + 3-Oxodecanoyl-CoA in the cytosol. Octanoyl-CoA:acetyl-CoA C-acyltransferase (EC 2.3.1.16, 2.3.1.9), encoded by GL538208_1_262.
- Acetyl-CoA + Myristoyl-CoA ⇌ CoA + 3-Oxopalmitoyl-CoA in the cytosol. myristoyl-CoA:acetylCoA C-myristoyltransferase (EC 2.3.1.16, 2.3.1.9), encoded by GL538208_1_262.
- Acetyl-CoA + Decanoyl-CoA ⇌ CoA + 3-Oxododecanoyl-CoA in the cytosol. Decanoyl-CoA:acetyl-CoA C-acyltransferase (EC 2.3.1.16, 2.3.1.9), encoded by GL538208_1_262.
- Acetyl-CoA + Hexanoyl-CoA ⇌ CoA + 3-Oxooctanoyl-CoA in the cytosol. Hexanoyl-CoA:acetyl-CoA C-acyltransferase (EC 2.3.1.16, 2.3.1.9), encoded by GL538208_1_262.
- CoA + Benzoyl acetyl-CoA ⇌ H+ + Acetyl-CoA + Benzoyl-CoA in the cytosol. rxn03796 (EC 2.3.1.16, 2.3.1.9), encoded by GL538208_1_262.
- Acetyl-CoA + Acyl-CoA ⇌ CoA + 3-Oxoacyl-CoA in the cytosol. Acyl-CoA:acetyl-CoA C-acyltransferase (EC 2.3.1.16, 2.3.1.9), encoded by GL538208_1_262.
- Acetyl-CoA + Lauroyl-CoA ⇌ CoA + 3-Oxotetradecanoyl-CoA in the cytosol. Lauroyl-CoA:acetyl-CoA C-acyltransferase (EC 2.3.1.16, 2.3.1.9), encoded by GL538208_1_262.
- Acetyl-CoA + OPC6-CoA ⇌ CoA + 3-Oxo-OPC8-CoA in the cytosol. rxn07681 (EC 2.3.1.16, 2.3.1.9), encoded by GL538208_1_262.
- Acetyl-CoA + OPC4-CoA ⇌ CoA + 3-Oxo-OPC6-CoA in the cytosol. rxn07685 (EC 2.3.1.16, 2.3.1.9), encoded by GL538208_1_262.
- Acetyl-CoA + (+)-7-Isojasmonic acid CoA ⇌ CoA + 3-Oxo-OPC4-CoA in the cytosol. rxn07689 (EC 2.3.1.16, 2.3.1.9), encoded by GL538208_1_262.
- Acetyl-CoA + (4Z,7Z,10Z,13Z,16Z,19Z)-Docosahexaenoyl-CoA ⇌ CoA + (6Z,9Z,12Z,15Z,18Z,21Z)-3-Oxotetracosahexa-6,9,12,15,18,21-enoyl-CoA in the cytosol. rxn07727 (EC 2.3.1.16, 2.3.1.9), encoded by GL538208_1_262.
- Acetyl-CoA + (4Z,7Z,10Z,13Z,16Z)-Docosapentaenoyl-CoA ⇌ CoA + (6Z,9Z,12Z,15Z,18Z)-3-Oxotetracosapenta-6,9,12,15,18-enoyl-CoA in the cytosol. rxn07743 (EC 2.3.1.16, 2.3.1.9), encoded by GL538208_1_262.
- CoA + 7-Methyl-3-oxo-6-octenoyl-CoA ⇌ Acetyl-CoA + 5-Methylhex-4-enoyl-CoA in the cytosol. 7-methyl-3-oxo-6-octenoyl-CoA:acetyl-CoA C-acyltransferase (EC 2.3.1.16, 2.3.1.9), encoded by GL538208_1_262.
- CoA + 5-Methyl-3-oxo-4-hexenoyl-CoA ⇌ H+ + Acetyl-CoA + Dimethylacryloyl-CoA in the cytosol. 3-methylcrotonyl-CoA:acetyl-CoA C-acyltransferase (EC 2.3.1.16, 2.3.1.9), encoded by GL538208_1_262.
- ATP + Propionate ⇌ ADP + Propionyl phosphate in the cytosol. ATP:propanoate phosphotransferase (EC 2.7.2.15, 2.7.2.1), encoded by GL538208_1_763.
- CoA + 3alpha,7alpha-Dihydroxy-5beta-24-oxocholestanoyl-CoA → Propionyl-CoA + Chenodeoxyglycocholoyl-CoA in the cytosol. acetyl-CoA C-acyltransferase, putative / 3-ketoacyl-CoA thiolase, putative (EC 2.3.1.16, 2.3.1.9), encoded by GL538208_1_262.
- CoA + 3-Oxostearoyl-CoA → H+ + Acetyl-CoA + Palmitoyl-CoA in the cytosol. 3-ketoacyl-CoA thiolase (EC 2.3.1.16, 2.3.1.9), encoded by GL538208_1_262.
- 2 NADH + Crotonyl-CoA + 2 Oxidizedferredoxin → 2 NAD + Butyryl-CoA + 2 Reducedferredoxin in the cytosol. Butyryl-CoA dehydrogenase (Etf complex) (EC 1.3.1.109), encoded by GL538208_1_463 or GL538208_1_464 or GL538208_1_700.